Metabolic pathways - Buchnera aphidicola Bp (Baizongia pistaciae) (part 1 of 3)
KEGG pathway bab01100
Organism: Buchnera aphidicola Bp (Baizongia pistaciae) (Prokaryotes > Bacteria > Enterobacteria > Buchnera)
Derived from the reference map by orthology, which does not show that the pathway is active here.
Class: Pathway map

## Fatty acid biosynthesis, elongation (module M00083, complete in this genome)
(1) Acetyl-[acyl-carrier protein] + Malonyl-[acyl-carrier protein] <=> Acetoacetyl-[acp]. Acetyl-[acyl-carrier protein] + Malonyl-[acyl-carrier protein] <=> Acetoacetyl-[acp] + CO2 + Acyl-carrier protein (R04355, EC 2.3.1.41). Catalysed by 3-oxoacyl-[acyl-carrier-protein] synthase I: fabB (bbp_086).
(2) Acetoacetyl-[acp] <=> (3R)-3-Hydroxybutanoyl-[acyl-carrier protein]. (3R)-3-Hydroxybutanoyl-[acyl-carrier protein] + NADP+ <=> Acetoacetyl-[acp] + NADPH + H+ (R04533, EC 1.1.1.100). Catalysed by 3-oxoacyl-[acyl-carrier protein] reductase: fabG (bbp_321).
(3) (3R)-3-Hydroxybutanoyl-[acyl-carrier protein] <=> But-2-enoyl-[acyl-carrier protein]. (3R)-3-Hydroxybutanoyl-[acyl-carrier protein] <=> But-2-enoyl-[acyl-carrier protein] + H2O (R04428, EC 4.2.1.59). Catalysed by 3-hydroxyacyl-[acyl-carrier-protein] dehydratase: fabZ (bbp_219).
(4) But-2-enoyl-[acyl-carrier protein] <=> Butyryl-[acp]. Butyryl-[acp] + NAD+ <=> But-2-enoyl-[acyl-carrier protein] + NADH + H+ (R04429, EC 1.3.1.9). Catalysed by enoyl-[acyl-carrier protein] reductase I: fabI (bbp_246). Alternatively: Butyryl-[acp] + NADP+ <=> But-2-enoyl-[acyl-carrier protein] + NADPH + H+ (R04430, EC 1.3.1.10). Catalysed by enoyl-[acyl-carrier protein] reductase I: fabI.
(5) Butyryl-[acp] + Malonyl-[acyl-carrier protein] <=> 3-Oxohexanoyl-[acp]. Butyryl-[acp] + Malonyl-[acyl-carrier protein] <=> 3-Oxohexanoyl-[acp] + CO2 + Acyl-carrier protein (R04952, EC 2.3.1.41). Catalysed by 3-oxoacyl-[acyl-carrier-protein] synthase I: fabB.
(6) 3-Oxohexanoyl-[acp] <=> (3R)-3-Hydroxyhexanoyl-[acyl-carrier protein]. (3R)-3-Hydroxyhexanoyl-[acyl-carrier protein] + NADP+ <=> 3-Oxohexanoyl-[acp] + NADPH + H+ (R04953, EC 1.1.1.100). Catalysed by 3-oxoacyl-[acyl-carrier protein] reductase: fabG.
(7) (3R)-3-Hydroxyhexanoyl-[acyl-carrier protein] <=> trans-Hex-2-enoyl-[acp]. (3R)-3-Hydroxyhexanoyl-[acyl-carrier protein] <=> trans-Hex-2-enoyl-[acp] + H2O (R04954, EC 4.2.1.59). Catalysed by 3-hydroxyacyl-[acyl-carrier-protein] dehydratase: fabZ.
(8) trans-Hex-2-enoyl-[acp] <=> Hexanoyl-[acp]. Hexanoyl-[acp] + NAD+ <=> trans-Hex-2-enoyl-[acp] + NADH + H+ (R04955, EC 1.3.1.9). Catalysed by enoyl-[acyl-carrier protein] reductase I: fabI. Alternatively: Hexanoyl-[acp] + NADP+ <=> trans-Hex-2-enoyl-[acp] + NADPH + H+ (R04956, EC 1.3.1.10). Catalysed by enoyl-[acyl-carrier protein] reductase I: fabI.
(9) Hexanoyl-[acp] + Malonyl-[acyl-carrier protein] <=> 3-Oxooctanoyl-[acp]. Hexanoyl-[acp] + Malonyl-[acyl-carrier protein] <=> 3-Oxooctanoyl-[acp] + CO2 + Acyl-carrier protein (R04957, EC 2.3.1.41). Catalysed by 3-oxoacyl-[acyl-carrier-protein] synthase I: fabB.
(10) 3-Oxooctanoyl-[acp] <=> (3R)-3-Hydroxyoctanoyl-[acyl-carrier protein]. (3R)-3-Hydroxyoctanoyl-[acyl-carrier protein] + NADP+ <=> 3-Oxooctanoyl-[acp] + NADPH + H+ (R04536, EC 1.1.1.100). Catalysed by 3-oxoacyl-[acyl-carrier protein] reductase: fabG.
(11) (3R)-3-Hydroxyoctanoyl-[acyl-carrier protein] <=> trans-Oct-2-enoyl-[acp]. (3R)-3-Hydroxyoctanoyl-[acyl-carrier protein] <=> trans-Oct-2-enoyl-[acp] + H2O (R04537, EC 4.2.1.59). Catalysed by 3-hydroxyacyl-[acyl-carrier-protein] dehydratase: fabZ.
(12) trans-Oct-2-enoyl-[acp] <=> Octanoyl-[acp]. Octanoyl-[acp] + NAD+ <=> trans-Oct-2-enoyl-[acp] + NADH + H+ (R04958, EC 1.3.1.9). Catalysed by enoyl-[acyl-carrier protein] reductase I: fabI. Alternatively: Octanoyl-[acp] + NADP+ <=> trans-Oct-2-enoyl-[acp] + NADPH + H+ (R04959, EC 1.3.1.10). Catalysed by enoyl-[acyl-carrier protein] reductase I: fabI.
(13) Octanoyl-[acp] + Malonyl-[acyl-carrier protein] <=> 3-Oxodecanoyl-[acp]. Octanoyl-[acp] + Malonyl-[acyl-carrier protein] <=> 3-Oxodecanoyl-[acp] + CO2 + Acyl-carrier protein (R04960, EC 2.3.1.41). Catalysed by 3-oxoacyl-[acyl-carrier-protein] synthase I: fabB.
(14) 3-Oxodecanoyl-[acp] <=> (3R)-3-Hydroxydecanoyl-[acyl-carrier protein]. (3R)-3-Hydroxydecanoyl-[acyl-carrier protein] + NADP+ <=> 3-Oxodecanoyl-[acp] + NADPH (R04534, EC 1.1.1.100). Catalysed by 3-oxoacyl-[acyl-carrier protein] reductase: fabG.
(15) (3R)-3-Hydroxydecanoyl-[acyl-carrier protein] <=> trans-Dec-2-enoyl-[acp]. (3R)-3-Hydroxydecanoyl-[acyl-carrier protein] <=> trans-Dec-2-enoyl-[acp] + H2O (R04535, EC 4.2.1.59). Catalysed by 3-hydroxyacyl-[acyl-carrier-protein] dehydratase: fabZ.
(16) trans-Dec-2-enoyl-[acp] <=> Decanoyl-[acp]. Decanoyl-[acp] + NAD+ <=> trans-Dec-2-enoyl-[acp] + NADH + H+ (R04961, EC 1.3.1.9). Catalysed by enoyl-[acyl-carrier protein] reductase I: fabI. Alternatively: Decanoyl-[acp] + NADP+ <=> trans-Dec-2-enoyl-[acp] + NADPH + H+ (R04962, EC 1.3.1.10). Catalysed by enoyl-[acyl-carrier protein] reductase I: fabI.
(17) Decanoyl-[acp] + Malonyl-[acyl-carrier protein] <=> 3-Oxododecanoyl-[acp]. Decanoyl-[acp] + Malonyl-[acyl-carrier protein] <=> 3-Oxododecanoyl-[acp] + CO2 + Acyl-carrier protein (R04963, EC 2.3.1.41). Catalysed by 3-oxoacyl-[acyl-carrier-protein] synthase I: fabB.
(18) 3-Oxododecanoyl-[acp] <=> (3R)-3-Hydroxydodecanoyl-[acyl-carrier protein]. (3R)-3-Hydroxydodecanoyl-[acyl-carrier protein] + NADP+ <=> 3-Oxododecanoyl-[acp] + NADPH + H+ (R04964, EC 1.1.1.100). Catalysed by 3-oxoacyl-[acyl-carrier protein] reductase: fabG.
(19) (3R)-3-Hydroxydodecanoyl-[acyl-carrier protein] <=> trans-Dodec-2-enoyl-[acp]. (3R)-3-Hydroxydodecanoyl-[acyl-carrier protein] <=> trans-Dodec-2-enoyl-[acp] + H2O (R04965, EC 4.2.1.59). Catalysed by 3-hydroxyacyl-[acyl-carrier-protein] dehydratase: fabZ.
(20) trans-Dodec-2-enoyl-[acp] <=> Dodecanoyl-[acyl-carrier protein]. Dodecanoyl-[acyl-carrier protein] + NAD+ <=> trans-Dodec-2-enoyl-[acp] + NADH + H+ (R04724, EC 1.3.1.9). Catalysed by enoyl-[acyl-carrier protein] reductase I: fabI. Alternatively: Dodecanoyl-[acyl-carrier protein] + NADP+ <=> trans-Dodec-2-enoyl-[acp] + NADPH + H+ (R04725, EC 1.3.1.10). Catalysed by enoyl-[acyl-carrier protein] reductase I: fabI.
(21) Dodecanoyl-[acyl-carrier protein] + Malonyl-[acyl-carrier protein] <=> 3-Oxotetradecanoyl-[acp]. Dodecanoyl-[acyl-carrier protein] + Malonyl-[acyl-carrier protein] <=> 3-Oxotetradecanoyl-[acp] + CO2 + Acyl-carrier protein (R04726, EC 2.3.1.41). Catalysed by 3-oxoacyl-[acyl-carrier-protein] synthase I: fabB.
(22) 3-Oxotetradecanoyl-[acp] <=> (3R)-3-Hydroxytetradecanoyl-[acyl-carrier protein]. (3R)-3-Hydroxytetradecanoyl-[acyl-carrier protein] + NADP+ <=> 3-Oxotetradecanoyl-[acp] + NADPH + H+ (R04566, EC 1.1.1.100). Catalysed by 3-oxoacyl-[acyl-carrier protein] reductase: fabG.
(23) (3R)-3-Hydroxytetradecanoyl-[acyl-carrier protein] <=> trans-Tetradec-2-enoyl-[acp]. (3R)-3-Hydroxytetradecanoyl-[acyl-carrier protein] <=> trans-Tetradec-2-enoyl-[acp] + H2O (R04568, EC 4.2.1.59). Catalysed by 3-hydroxyacyl-[acyl-carrier-protein] dehydratase: fabZ.
(24) trans-Tetradec-2-enoyl-[acp] <=> Tetradecanoyl-[acp]. Tetradecanoyl-[acp] + NAD+ <=> trans-Tetradec-2-enoyl-[acp] + NADH + H+ (R04966, EC 1.3.1.9). Catalysed by enoyl-[acyl-carrier protein] reductase I: fabI. Alternatively: Tetradecanoyl-[acp] + NADP+ <=> trans-Tetradec-2-enoyl-[acp] + NADPH + H+ (R04967, EC 1.3.1.10). Catalysed by enoyl-[acyl-carrier protein] reductase I: fabI.
(25) Tetradecanoyl-[acp] + Malonyl-[acyl-carrier protein] <=> 3-Oxohexadecanoyl-[acp]. Tetradecanoyl-[acp] + Malonyl-[acyl-carrier protein] <=> 3-Oxohexadecanoyl-[acp] + CO2 + Acyl-carrier protein (R04968, EC 2.3.1.41). Catalysed by 3-oxoacyl-[acyl-carrier-protein] synthase I: fabB.
(26) 3-Oxohexadecanoyl-[acp] <=> (3R)-3-Hydroxypalmitoyl-[acyl-carrier protein]. (3R)-3-Hydroxypalmitoyl-[acyl-carrier protein] + NADP+ <=> 3-Oxohexadecanoyl-[acp] + NADPH + H+ (R04543, EC 1.1.1.100). Catalysed by 3-oxoacyl-[acyl-carrier protein] reductase: fabG.
(27) (3R)-3-Hydroxypalmitoyl-[acyl-carrier protein] <=> trans-Hexadec-2-enoyl-[acp]. (3R)-3-Hydroxypalmitoyl-[acyl-carrier protein] <=> trans-Hexadec-2-enoyl-[acp] + H2O (R04544, EC 4.2.1.59). Catalysed by 3-hydroxyacyl-[acyl-carrier-protein] dehydratase: fabZ.
(28) trans-Hexadec-2-enoyl-[acp] <=> Hexadecanoyl-[acp]. Hexadecanoyl-[acp] + NAD+ <=> trans-Hexadec-2-enoyl-[acp] + NADH + H+ (R04969, EC 1.3.1.9). Catalysed by enoyl-[acyl-carrier protein] reductase I: fabI. Alternatively: Hexadecanoyl-[acp] + NADP+ <=> trans-Hexadec-2-enoyl-[acp] + NADPH + H+ (R04970, EC 1.3.1.10). Catalysed by enoyl-[acyl-carrier protein] reductase I: fabI.

## Pentose phosphate pathway (Pentose phosphate cycle) (module M00004, complete in this genome)
(1) beta-D-Glucose 6-phosphate <=> D-Glucono-1,5-lactone 6-phosphate. beta-D-Glucose 6-phosphate + NADP+ <=> D-Glucono-1,5-lactone 6-phosphate + NADPH + H+ (R02736, EC 1.1.1.363, 1.1.1.49). Catalysed by glucose-6-phosphate 1-dehydrogenase: zwf (bbp_298). Alternatively: beta-D-Glucose 6-phosphate + NAD+ <=> D-Glucono-1,5-lactone 6-phosphate + NADH + H+ (R10907, EC 1.1.1.363). Catalysed by glucose-6-phosphate 1-dehydrogenase: zwf.
(2) D-Glucono-1,5-lactone 6-phosphate <=> 6-Phospho-D-gluconate. D-Glucono-1,5-lactone 6-phosphate + H2O <=> 6-Phospho-D-gluconate (R02035, EC 3.1.1.31). Catalysed by 6-phosphogluconolactonase: ybhE (bbp_274).
(3) 6-Phospho-D-gluconate <=> D-Ribulose 5-phosphate. 6-Phospho-D-gluconate + NADP+ <=> D-Ribulose 5-phosphate + CO2 + NADPH + H+ (R01528, EC 1.1.1.44). Catalysed by 6-phosphogluconate dehydrogenase: gnd (bbp_101). Alternatively: 6-Phospho-D-gluconate + NAD+ <=> D-Ribulose 5-phosphate + CO2 + NADH + H+ (R10221, EC 1.1.1.343). Catalysed by 6-phosphogluconate dehydrogenase: gnd.
(4) D-Ribulose 5-phosphate <=> D-Xylulose 5-phosphate (R01529, EC 5.1.3.1). Catalysed by ribulose-phosphate 3-epimerase: rpe (bbp_479).
(5) From the product of step 3: D-Ribulose 5-phosphate <=> D-Ribose 5-phosphate. D-Ribose 5-phosphate <=> D-Ribulose 5-phosphate (R01056, EC 5.3.1.6). Catalysed by ribose 5-phosphate isomerase A: rpiA (bbp_371).
(6) D-Ribose 5-phosphate + D-Xylulose 5-phosphate <=> Sedoheptulose 7-phosphate + D-Glyceraldehyde 3-phosphate. Sedoheptulose 7-phosphate + D-Glyceraldehyde 3-phosphate <=> D-Ribose 5-phosphate + D-Xylulose 5-phosphate (R01641, EC 2.2.1.1). Catalysed by transketolase: tktB (bbp_088).
(7) Sedoheptulose 7-phosphate + D-Glyceraldehyde 3-phosphate <=> D-Erythrose 4-phosphate + D-Fructose 6-phosphate (R08575, EC 2.2.1.2). Catalysed by transaldolase: talA (bbp_087).
(8) D-Erythrose 4-phosphate + D-Xylulose 5-phosphate <=> D-Fructose 6-phosphate + D-Glyceraldehyde 3-phosphate. D-Fructose 6-phosphate + D-Glyceraldehyde 3-phosphate <=> D-Erythrose 4-phosphate + D-Xylulose 5-phosphate (R01067, EC 2.2.1.1). Catalysed by transketolase: tktB.
(9) D-Fructose 6-phosphate <=> alpha-D-Glucose 6-phosphate. alpha-D-Glucose 6-phosphate <=> D-Fructose 6-phosphate (R13199, EC 5.3.1.9). Catalysed by glucose-6-phosphate isomerase: pgi (bbp_518).
(10) alpha-D-Glucose 6-phosphate <=> beta-D-Glucose 6-phosphate (R02739, EC 5.3.1.9). Catalysed by glucose-6-phosphate isomerase: pgi.

## Histidine biosynthesis, PRPP => histidine (module M00026, complete in this genome)
(1) 5-Phospho-alpha-D-ribose 1-diphosphate <=> 1-(5-Phospho-D-ribosyl)-ATP. 1-(5-Phospho-D-ribosyl)-ATP + Diphosphate <=> ATP + 5-Phospho-alpha-D-ribose 1-diphosphate (R01071, EC 2.4.2.17). Catalysed by ATP phosphoribosyltransferase: hisG (bbp_093).
(2) 1-(5-Phospho-D-ribosyl)-ATP <=> Phosphoribosyl-AMP. 1-(5-Phospho-D-ribosyl)-ATP + H2O <=> Phosphoribosyl-AMP + Diphosphate (R04035, EC 3.6.1.31). Catalysed by phosphoribosyl-AMP cyclohydrolase / phosphoribosyl-ATP pyrophosphohydrolase: hisI (bbp_100).
(3) Phosphoribosyl-AMP <=> 5-(5-Phospho-D-ribosylaminoformimino)-1-(5-phosphoribosyl)-imidazole-4-carboxamide. Phosphoribosyl-AMP + H2O <=> 5-(5-Phospho-D-ribosylaminoformimino)-1-(5-phosphoribosyl)-imidazole-4-carboxamide (R04037, EC 3.5.4.19). Catalysed by phosphoribosyl-AMP cyclohydrolase / phosphoribosyl-ATP pyrophosphohydrolase: hisI.
(4) 5-(5-Phospho-D-ribosylaminoformimino)-1-(5-phosphoribosyl)-imidazole-4-carboxamide <=> N-(5'-Phospho-D-1'-ribulosylformimino)-5-amino-1-(5''-phospho-D-ribosyl)-4-imidazolecarboxamide (R04640, EC 5.3.1.16). Catalysed by phosphoribosylformimino-5-aminoimidazole carboxamide ribotide isomerase: hisA (bbp_098).
(5) N-(5'-Phospho-D-1'-ribulosylformimino)-5-amino-1-(5''-phospho-D-ribosyl)-4-imidazolecarboxamide <=> D-erythro-1-(Imidazol-4-yl)glycerol 3-phosphate. N-(5'-Phospho-D-1'-ribulosylformimino)-5-amino-1-(5''-phospho-D-ribosyl)-4-imidazolecarboxamide + L-Glutamine <=> D-erythro-1-(Imidazol-4-yl)glycerol 3-phosphate + 1-(5'-Phosphoribosyl)-5-amino-4-imidazolecarboxamide + L-Glutamate (R04558, EC 4.3.2.10). Catalysed by imidazole glycerol-phosphate synthase subunit HisF: hisF (bbp_099); imidazole glycerol-phosphate synthase subunit HisH: hisH (bbp_097).
(6) D-erythro-1-(Imidazol-4-yl)glycerol 3-phosphate <=> 3-(Imidazol-4-yl)-2-oxopropyl phosphate. D-erythro-1-(Imidazol-4-yl)glycerol 3-phosphate <=> 3-(Imidazol-4-yl)-2-oxopropyl phosphate + H2O (R03457, EC 4.2.1.19). Catalysed by imidazoleglycerol-phosphate dehydratase / histidinol-phosphatase: hisB (bbp_096).
(7) 3-(Imidazol-4-yl)-2-oxopropyl phosphate <=> L-Histidinol phosphate. L-Histidinol phosphate + 2-Oxoglutarate <=> 3-(Imidazol-4-yl)-2-oxopropyl phosphate + L-Glutamate (R03243, EC 2.6.1.9). Catalysed by histidinol-phosphate aminotransferase: hisC (bbp_095).
(8) L-Histidinol phosphate <=> L-Histidinol. L-Histidinol phosphate + H2O <=> L-Histidinol + Orthophosphate (R03013, EC 3.1.3.15). Catalysed by imidazoleglycerol-phosphate dehydratase / histidinol-phosphatase: hisB.
(9) L-Histidinol <=> L-Histidinal. L-Histidinol + NAD+ <=> L-Histidinal + NADH + H+ (R03012, EC 1.1.1.23). Catalysed by histidinol dehydrogenase: hisD (bbp_094).
(10) L-Histidinal <=> L-Histidine. L-Histidinal + H2O + NAD+ <=> L-Histidine + NADH + H+ (R01163, EC 1.1.1.23). Catalysed by histidinol dehydrogenase: hisD.

## Pimeloyl-ACP biosynthesis, BioC-BioH pathway, malonyl-ACP => pimeloyl-ACP (module M00572, complete in this genome)
(1) Malonyl-[acyl-carrier protein] <=> Malonyl-[acp] methyl ester. S-Adenosyl-L-methionine + Malonyl-[acyl-carrier protein] <=> S-Adenosyl-L-homocysteine + Malonyl-[acp] methyl ester (R09543, EC 2.1.1.197). Catalysed by malonyl-CoA O-methyltransferase: bioC (bbp_270).
(2) Malonyl-[acp] methyl ester <=> 3-Ketoglutaryl-[acp] methyl ester. Malonyl-[acp] methyl ester + Malonyl-[acyl-carrier protein] <=> 3-Ketoglutaryl-[acp] methyl ester + CO2 + Acyl-carrier protein (R10115, EC 2.3.1.41). Catalysed by 3-oxoacyl-[acyl-carrier-protein] synthase I: fabB.
(3) 3-Ketoglutaryl-[acp] methyl ester <=> 3-Hydroxyglutaryl-[acp] methyl ester. 3-Ketoglutaryl-[acp] methyl ester + NADPH + H+ <=> 3-Hydroxyglutaryl-[acp] methyl ester + NADP+ (R10116, EC 1.1.1.100). Catalysed by 3-oxoacyl-[acyl-carrier protein] reductase: fabG.
(4) 3-Hydroxyglutaryl-[acp] methyl ester <=> Enoylglutaryl-[acp] methyl ester. 3-Hydroxyglutaryl-[acp] methyl ester <=> Enoylglutaryl-[acp] methyl ester + H2O (R10117, EC 4.2.1.59). Catalysed by 3-hydroxyacyl-[acyl-carrier-protein] dehydratase: fabZ.
(5) Enoylglutaryl-[acp] methyl ester <=> Glutaryl-[acp] methyl ester. Enoylglutaryl-[acp] methyl ester + NADPH + H+ <=> Glutaryl-[acp] methyl ester + NADP+ (R10118, EC 1.3.1.10). Catalysed by enoyl-[acyl-carrier protein] reductase I: fabI.
(6) Glutaryl-[acp] methyl ester <=> 3-Ketopimeloyl-[acp] methyl ester. Glutaryl-[acp] methyl ester + Malonyl-[acyl-carrier protein] <=> 3-Ketopimeloyl-[acp] methyl ester + CO2 + Acyl-carrier protein (R10119, EC 2.3.1.41). Catalysed by 3-oxoacyl-[acyl-carrier-protein] synthase I: fabB.
(7) 3-Ketopimeloyl-[acp] methyl ester <=> 3-Hydroxypimeloyl-[acp] methyl ester. 3-Ketopimeloyl-[acp] methyl ester + NADPH + H+ <=> 3-Hydroxypimeloyl-[acp] methyl ester + NADP+ (R10120, EC 1.1.1.100). Catalysed by 3-oxoacyl-[acyl-carrier protein] reductase: fabG.
(8) 3-Hydroxypimeloyl-[acp] methyl ester <=> Enoylpimeloyl-[acp] methyl ester. 3-Hydroxypimeloyl-[acp] methyl ester <=> Enoylpimeloyl-[acp] methyl ester + H2O (R10121, EC 4.2.1.59). Catalysed by 3-hydroxyacyl-[acyl-carrier-protein] dehydratase: fabZ.
(9) Enoylpimeloyl-[acp] methyl ester <=> Pimeloyl-[acyl-carrier protein] methyl ester. Enoylpimeloyl-[acp] methyl ester + NADPH + H+ <=> Pimeloyl-[acyl-carrier protein] methyl ester + NADP+ (R10122, EC 1.3.1.10). Catalysed by enoyl-[acyl-carrier protein] reductase I: fabI.
(10) Pimeloyl-[acyl-carrier protein] methyl ester <=> Pimeloyl-[acyl-carrier protein]. Pimeloyl-[acyl-carrier protein] methyl ester + H2O <=> Pimeloyl-[acyl-carrier protein] + Methanol (R09725, EC 3.1.1.85). Catalysed by pimeloyl-[acyl-carrier protein] methyl ester esterase: bioH (bbp_487).

## Shikimate pathway, phosphoenolpyruvate + erythrose-4P => chorismate (module M00022, complete in this genome)
(1) Phosphoenolpyruvate + D-Erythrose 4-phosphate <=> 2-Dehydro-3-deoxy-D-arabino-heptonate 7-phosphate. Phosphoenolpyruvate + D-Erythrose 4-phosphate + H2O <=> 2-Dehydro-3-deoxy-D-arabino-heptonate 7-phosphate + Orthophosphate (R01826, EC 2.5.1.54). Catalysed by 3-deoxy-7-phosphoheptulonate synthase: aroH (bbp_118).
(2) 2-Dehydro-3-deoxy-D-arabino-heptonate 7-phosphate <=> 3-Dehydroquinate. 2-Dehydro-3-deoxy-D-arabino-heptonate 7-phosphate <=> 3-Dehydroquinate + Orthophosphate (R03083, EC 4.2.3.4). Catalysed by 3-dehydroquinate synthase: aroB (bbp_480).
(3) 3-Dehydroquinate <=> 3-Dehydroshikimate. 3-Dehydroquinate <=> 3-Dehydroshikimate + H2O (R03084, EC 4.2.1.10). Catalysed by 3-dehydroquinate dehydratase II: aroQ (bbp_362).
(4) 3-Dehydroshikimate <=> Shikimate. Shikimate + NADP+ <=> 3-Dehydroshikimate + NADPH + H+ (R02413, EC 1.1.1.25). Catalysed by shikimate dehydrogenase: aroE (bbp_437).
(5) Shikimate <=> Shikimate 3-phosphate. ATP + Shikimate <=> ADP + Shikimate 3-phosphate (R02412, EC 2.7.1.71). Catalysed by shikimate kinase: aroK (bbp_481).
(6) Shikimate 3-phosphate <=> 5-O-(1-Carboxyvinyl)-3-phosphoshikimate. Phosphoenolpyruvate + Shikimate 3-phosphate <=> Orthophosphate + 5-O-(1-Carboxyvinyl)-3-phosphoshikimate (R03460, EC 2.5.1.19). Catalysed by 3-phosphoshikimate 1-carboxyvinyltransferase: aroA (bbp_288).
(7) 5-O-(1-Carboxyvinyl)-3-phosphoshikimate <=> Chorismate. 5-O-(1-Carboxyvinyl)-3-phosphoshikimate <=> Chorismate + Orthophosphate (R01714, EC 4.2.3.5). Catalysed by chorismate synthase: aroC (bbp_091).

## UDP-MurNAc biosynthesis, Fru-6P => UDP-MurNAc (module M00995, complete in this genome)
(1) D-Fructose 6-phosphate <=> D-Glucosamine 6-phosphate. L-Glutamine + D-Fructose 6-phosphate <=> L-Glutamate + D-Glucosamine 6-phosphate (R00768, EC 2.6.1.16). Catalysed by glutamine---fructose-6-phosphate transaminase (isomerizing): glmS (bbp_028).
(2) D-Glucosamine 6-phosphate <=> alpha-D-Glucosamine 1-phosphate. alpha-D-Glucosamine 1-phosphate <=> D-Glucosamine 6-phosphate (R02060, EC 5.4.2.10). Catalysed by phosphoglucosamine mutase: mrsA (bbp_344).
(3) alpha-D-Glucosamine 1-phosphate <=> N-Acetyl-alpha-D-glucosamine 1-phosphate. Acetyl-CoA + alpha-D-Glucosamine 1-phosphate <=> CoA + N-Acetyl-alpha-D-glucosamine 1-phosphate (R05332, EC 2.3.1.157). Catalysed by bifunctional UDP-N-acetylglucosamine pyrophosphorylase / glucosamine-1-phosphate N-acetyltransferase: glmU (bbp_029).
(4) N-Acetyl-alpha-D-glucosamine 1-phosphate <=> UDP-N-acetyl-alpha-D-glucosamine. UTP + N-Acetyl-alpha-D-glucosamine 1-phosphate <=> Diphosphate + UDP-N-acetyl-alpha-D-glucosamine (R00416, EC 2.7.7.23). Catalysed by bifunctional UDP-N-acetylglucosamine pyrophosphorylase / glucosamine-1-phosphate N-acetyltransferase: glmU.
(5) UDP-N-acetyl-alpha-D-glucosamine <=> UDP-N-acetyl-3-(1-carboxyvinyl)-D-glucosamine. Phosphoenolpyruvate + UDP-N-acetyl-alpha-D-glucosamine <=> UDP-N-acetyl-3-(1-carboxyvinyl)-D-glucosamine + Orthophosphate (R00660, EC 2.5.1.7). Catalysed by UDP-N-acetylglucosamine 1-carboxyvinyltransferase: murA (bbp_349).
(6) UDP-N-acetyl-3-(1-carboxyvinyl)-D-glucosamine <=> UDP-N-acetylmuramate. UDP-N-acetylmuramate + NAD+ <=> UDP-N-acetyl-3-(1-carboxyvinyl)-D-glucosamine + NADH + H+ (R03191, EC 1.3.1.98). Catalysed by UDP-N-acetylmuramate dehydrogenase: murB (bbp_046). Alternatively: UDP-N-acetylmuramate + NADP+ <=> UDP-N-acetyl-3-(1-carboxyvinyl)-D-glucosamine + NADPH + H+ (R03192, EC 1.3.1.98). Catalysed by UDP-N-acetylmuramate dehydrogenase: murB.

## Tryptophan biosynthesis, chorismate => tryptophan (module M00023, complete in this genome)
(1) Chorismate <=> Anthranilate. Chorismate + Ammonia <=> Anthranilate + Pyruvate + H2O (R00985, EC 4.1.3.27). Catalysed by anthranilate synthase component I: trpE (bbp_526); anthranilate synthase component II: trpG (bbp_525). Alternatively: Chorismate + L-Glutamine <=> Anthranilate + Pyruvate + L-Glutamate (R00986, EC 4.1.3.27). Catalysed by anthranilate synthase component I: trpE; anthranilate synthase component II: trpG.
(2) Anthranilate <=> N-(5-Phospho-D-ribosyl)anthranilate. N-(5-Phospho-D-ribosyl)anthranilate + Diphosphate <=> Anthranilate + 5-Phospho-alpha-D-ribose 1-diphosphate (R01073, EC 2.4.2.18). Catalysed by anthranilate phosphoribosyltransferase: trpD (bbp_260).
(3) N-(5-Phospho-D-ribosyl)anthranilate <=> 1-(2-Carboxyphenylamino)-1-deoxy-D-ribulose 5-phosphate (R03509, EC 5.3.1.24). Catalysed by indole-3-glycerol phosphate synthase / phosphoribosylanthranilate isomerase: trpC (bbp_259).
(4) 1-(2-Carboxyphenylamino)-1-deoxy-D-ribulose 5-phosphate <=> Indoleglycerol phosphate. 1-(2-Carboxyphenylamino)-1-deoxy-D-ribulose 5-phosphate <=> Indoleglycerol phosphate + CO2 + H2O (R03508, EC 4.1.1.48). Catalysed by indole-3-glycerol phosphate synthase / phosphoribosylanthranilate isomerase: trpC.
(5) Indoleglycerol phosphate <=> L-Tryptophan. L-Serine + Indoleglycerol phosphate <=> L-Tryptophan + D-Glyceraldehyde 3-phosphate + H2O (R02722, EC 4.2.1.20). Catalysed by tryptophan synthase alpha chain: trpA (bbp_257); tryptophan synthase beta chain: trpB (bbp_258).

## Glycolysis, core module involving three-carbon compounds (module M00002, complete in this genome)
(1) Glycerone phosphate <=> D-Glyceraldehyde 3-phosphate. D-Glyceraldehyde 3-phosphate <=> Glycerone phosphate (R01015, EC 5.3.1.1). Catalysed by triosephosphate isomerase (TIM): tpiA (bbp_285).
(2) D-Glyceraldehyde 3-phosphate <=> 3-Phospho-D-glyceroyl phosphate. D-Glyceraldehyde 3-phosphate + Orthophosphate + NAD+ <=> 3-Phospho-D-glyceroyl phosphate + NADH + H+ (R01061, EC 1.2.1.12). Catalysed by glyceraldehyde 3-phosphate dehydrogenase (phosphorylating): gapA (bbp_276).
(3) 3-Phospho-D-glyceroyl phosphate <=> 3-Phospho-D-glycerate. ATP + 3-Phospho-D-glycerate <=> ADP + 3-Phospho-D-glyceroyl phosphate (R01512, EC 2.7.2.3). Catalysed by phosphoglycerate kinase: pgk (bbp_400).
(4) 3-Phospho-D-glycerate <=> 2-Phospho-D-glycerate. 2-Phospho-D-glycerate <=> 3-Phospho-D-glycerate (R01518, EC 5.4.2.11). Catalysed by 2,3-bisphosphoglycerate-dependent phosphoglycerate mutase: gpmA (bbp_283).
(5) 2-Phospho-D-glycerate <=> Phosphoenolpyruvate. 2-Phospho-D-glycerate <=> Phosphoenolpyruvate + H2O (R00658, EC 4.2.1.11). Catalysed by enolase 1/2/3: eno (bbp_377).
(6) Phosphoenolpyruvate <=> Pyruvate. ATP + Pyruvate <=> ADP + Phosphoenolpyruvate (R00200, EC 2.7.1.40). Catalysed by pyruvate kinase: pykA (bbp_297).

## Threonine biosynthesis, aspartate => homoserine => threonine (module M00018, complete in this genome)
(1) L-Aspartate <=> 4-Phospho-L-aspartate. ATP + L-Aspartate <=> ADP + 4-Phospho-L-aspartate (R00480, EC 2.7.2.4). Catalysed by bifunctional aspartokinase / homoserine dehydrogenase 1: thrA (bbp_183).
(2) 4-Phospho-L-aspartate <=> L-Aspartate 4-semialdehyde. L-Aspartate 4-semialdehyde + Orthophosphate + NADP+ <=> 4-Phospho-L-aspartate + NADPH + H+ (R02291, EC 1.2.1.11). Catalysed by aspartate-semialdehyde dehydrogenase: asd (bbp_398).
(3) L-Aspartate 4-semialdehyde <=> L-Homoserine. L-Homoserine + NAD+ <=> L-Aspartate 4-semialdehyde + NADH + H+ (R01773, EC 1.1.1.3). Catalysed by bifunctional aspartokinase / homoserine dehydrogenase 1: thrA. Alternatively: L-Homoserine + NADP+ <=> L-Aspartate 4-semialdehyde + NADPH + H+ (R01775, EC 1.1.1.3). Catalysed by bifunctional aspartokinase / homoserine dehydrogenase 1: thrA.
(4) L-Homoserine <=> O-Phospho-L-homoserine. ATP + L-Homoserine <=> ADP + O-Phospho-L-homoserine (R01771, EC 2.7.1.39). Catalysed by homoserine kinase: thrB (bbp_182).
(5) O-Phospho-L-homoserine <=> L-Threonine. O-Phospho-L-homoserine + H2O <=> L-Threonine + Orthophosphate (R01466, EC 4.2.3.1). Catalysed by threonine synthase: thrC (bbp_181).

## Biotin biosynthesis, pimeloyl-ACP/CoA => biotin (module M00123, complete in this genome)
(1) Pimeloyl-[acyl-carrier protein] <=> 8-Amino-7-oxononanoate. Pimeloyl-[acyl-carrier protein] + L-Alanine <=> 8-Amino-7-oxononanoate + Acyl-carrier protein + CO2 (R10124, EC 2.3.1.47). Catalysed by 8-amino-7-oxononanoate synthase: bioF (bbp_271).
(2) New starting compound: Pimeloyl-CoA <=> 8-Amino-7-oxononanoate. Pimeloyl-CoA + L-Alanine <=> 8-Amino-7-oxononanoate + CoA + CO2 (R03210, EC 2.3.1.47). Catalysed by 8-amino-7-oxononanoate synthase: bioF.
